One subsystem of ecModel_batch (SysBioChalmers/EnzymeConstrained_humanModels), a genome-scale metabolic model of Homo sapiens: 30 reactions and 11 genes.

1. (arm)
   linoleoyl-CoA + O2 -> pmet_HMR_3301  (peroxisome)
   Genes: ACOX3 or ACOX1

2. (No1)
   12.8601 prot_O15254 [extracellular] + pmet_HMR_3301 [peroxisome] -> H2O2 [peroxisome] + trans,cis,cis-2,9,12-octadecatrienoyl-CoA [peroxisome]
   Genes: ACOX3

3. (No1)
   H2O [peroxisome] + trans,cis,cis-2,9,12-octadecatrienoyl-CoA [peroxisome] + 1.5288e-07 prot_P40939 [extracellular] + 1.5288e-07 prot_Q08426 [extracellular] + 1.5288e-07 prot_O75521 [extracellular] + 1.5288e-07 prot_P42126 [extracellular] -> (3S)-3-hydroxylinoleoyl-CoA [peroxisome]
   Genes: HADHA and EHHADH and ECI1 and ECI2

4. (No1)
   (3S)-3-hydroxylinoleoyl-CoA [peroxisome] + NAD+ [peroxisome] + 1.5288e-07 prot_Q08426 [extracellular] + 1.5288e-07 prot_P09110 [extracellular] + 1.5288e-07 prot_P51659 [extracellular] -> 3-oxolinoleoyl-CoA [peroxisome] + H+ [peroxisome] + NADH [peroxisome]
   Genes: ACAA1 and EHHADH and HSD17B4

5. (No1)
   3-oxolinoleoyl-CoA [peroxisome] + CoA [peroxisome] + 1.8769e-05 prot_P09110 [extracellular] + 1.8769e-05 prot_Q9ULV0 [extracellular] -> acetyl-CoA [peroxisome] + cis,cis-palmito-7,10-dienoyl-CoA [peroxisome]
   Genes: ACAA1 and MYO5B

6. (arm)
   cis,cis-palmito-7,10-dienoyl-CoA + O2 -> pmet_HMR_3306  (peroxisome)
   Genes: ACOX3 or ACOX1

7. (No1)
   12.8601 prot_O15254 [extracellular] + pmet_HMR_3306 [peroxisome] -> H2O2 [peroxisome] + trans,cis,cis-2,7,10-hexadecatrienoyl-CoA [peroxisome]
   Genes: ACOX3

8. (No1)
   H2O [peroxisome] + trans,cis,cis-2,7,10-hexadecatrienoyl-CoA [peroxisome] + 1.5288e-07 prot_P40939 [extracellular] + 1.5288e-07 prot_Q08426 [extracellular] + 1.5288e-07 prot_O75521 [extracellular] + 1.5288e-07 prot_P42126 [extracellular] -> (3S)-3-hydroxy-cis,cis-palmito-7,10-dienoyl-CoA [peroxisome]
   Genes: HADHA and EHHADH and ECI1 and ECI2

9. (No1)
   (3S)-3-hydroxy-cis,cis-palmito-7,10-dienoyl-CoA [peroxisome] + NAD+ [peroxisome] + 1.5288e-07 prot_Q08426 [extracellular] + 1.5288e-07 prot_P09110 [extracellular] + 1.5288e-07 prot_P51659 [extracellular] -> 3-oxo-cis,cis-7,10-hexadecadienoyl-CoA [peroxisome] + H+ [peroxisome] + NADH [peroxisome]
   Genes: ACAA1 and EHHADH and HSD17B4

10. (No1)
   3-oxo-cis,cis-7,10-hexadecadienoyl-CoA [peroxisome] + CoA [peroxisome] + 1.8769e-05 prot_P09110 [extracellular] + 1.8769e-05 prot_Q9ULV0 [extracellular] -> acetyl-CoA [peroxisome] + cis,cis-myristo-5,8-dienoyl-CoA [peroxisome]
   Genes: ACAA1 and MYO5B

11. (arm)
   cis,cis-myristo-5,8-dienoyl-CoA + O2 -> pmet_HMR_3311  (peroxisome)
   Genes: ACOX3 or ACOX1

12. (No1)
   12.8601 prot_O15254 [extracellular] + pmet_HMR_3311 [peroxisome] -> H2O2 [peroxisome] + trans-2-cis,cis-5,8-tetradecatrienoyl-CoA [peroxisome]
   Genes: ACOX3

13. (No1)
   H2O [peroxisome] + trans-2-cis,cis-5,8-tetradecatrienoyl-CoA [peroxisome] + 1.5288e-07 prot_P40939 [extracellular] + 1.5288e-07 prot_Q08426 [extracellular] + 1.5288e-07 prot_O75521 [extracellular] + 1.5288e-07 prot_P42126 [extracellular] -> 3(S)-hydroxy-(5Z,8Z)-tetradecadienoyl-CoA [peroxisome]
   Genes: HADHA and EHHADH and ECI1 and ECI2

14. (No1)
   3(S)-hydroxy-(5Z,8Z)-tetradecadienoyl-CoA [peroxisome] + NAD+ [peroxisome] + 1.5288e-07 prot_Q08426 [extracellular] + 1.5288e-07 prot_P09110 [extracellular] + 1.5288e-07 prot_P51659 [extracellular] -> 3-oxo-cis,cis-5,8-tetradecadienoyl-CoA [peroxisome] + H+ [peroxisome] + NADH [peroxisome]
   Genes: ACAA1 and EHHADH and HSD17B4

15. (No1)
   3-oxo-cis,cis-5,8-tetradecadienoyl-CoA [peroxisome] + CoA [peroxisome] + 1.8769e-05 prot_P09110 [extracellular] + 1.8769e-05 prot_Q9ULV0 [extracellular] -> acetyl-CoA [peroxisome] + cis,cis-3,6-dodecadienoyl-CoA [peroxisome]
   Genes: ACAA1 and MYO5B

16. (No1)
   cis,cis-3,6-dodecadienoyl-CoA [peroxisome] + 1.5288e-07 prot_P40939 [extracellular] + 1.5288e-07 prot_Q08426 [extracellular] + 1.5288e-07 prot_O75521 [extracellular] + 1.5288e-07 prot_P42126 [extracellular] -> trans,cis-lauro-2,6-dienoyl-CoA [peroxisome]
   Genes: HADHA and EHHADH and ECI1 and ECI2

17. (No1)
   H2O [peroxisome] + trans,cis-lauro-2,6-dienoyl-CoA [peroxisome] + 1.5288e-07 prot_P40939 [extracellular] + 1.5288e-07 prot_Q08426 [extracellular] + 1.5288e-07 prot_O75521 [extracellular] + 1.5288e-07 prot_P42126 [extracellular] -> (3S)-3-hydroxydodec-cis-6-enoyl-CoA [peroxisome]
   Genes: HADHA and EHHADH and ECI1 and ECI2

18. (No1)
   (3S)-3-hydroxydodec-cis-6-enoyl-CoA [peroxisome] + NAD+ [peroxisome] + 1.5288e-07 prot_Q08426 [extracellular] + 1.5288e-07 prot_P09110 [extracellular] + 1.5288e-07 prot_P51659 [extracellular] -> 3-oxolaur-6-cis-enoyl-CoA [peroxisome] + H+ [peroxisome] + NADH [peroxisome]
   Genes: ACAA1 and EHHADH and HSD17B4

19. (No1)
   3-oxolaur-6-cis-enoyl-CoA [peroxisome] + CoA [peroxisome] + 1.8769e-05 prot_P09110 [extracellular] + 1.8769e-05 prot_Q9ULV0 [extracellular] -> 4-cis-decenoyl-CoA [peroxisome] + acetyl-CoA [peroxisome]
   Genes: ACAA1 and MYO5B

20. (arm)
   4-cis-decenoyl-CoA -> pmet_HMR_3321  (peroxisome)
   Genes: ACOX3 or ACOX1

21. (No1)
   12.8601 prot_O15254 [extracellular] + pmet_HMR_3321 [peroxisome] -> 2-trans-4-cis-decadienoyl-CoA [peroxisome] + 2 H+ [peroxisome]
   Genes: ACOX3

22. (arm)
   2-trans-4-cis-decadienoyl-CoA + H+ + NADH -> pmet_HMR_3322  (peroxisome)
   Genes: DECR1 or DECR2

23. (No1)
   6.4094e-05 prot_Q16698 [extracellular] + pmet_HMR_3322 [peroxisome] -> NAD+ [peroxisome] + trans-3-decenoyl-CoA [peroxisome]
   Genes: DECR1

24. (reversible) (No1)
   trans-3-decenoyl-CoA [peroxisome] + 1.5288e-07 prot_P40939 [extracellular] + 1.5288e-07 prot_Q08426 [extracellular] + 1.5288e-07 prot_O75521 [extracellular] + 1.5288e-07 prot_P42126 [extracellular] -> (2E)-decenoyl-CoA [peroxisome]
   Genes: HADHA and EHHADH and ECI1 and ECI2

25. (No1)
   (2E)-decenoyl-CoA [peroxisome] + 1.5288e-07 prot_P40939 [extracellular] + 1.5288e-07 prot_Q08426 [extracellular] + 1.5288e-07 prot_O75521 [extracellular] + 1.5288e-07 prot_P42126 [extracellular] -> trans-3-decenoyl-CoA [peroxisome]
   Genes: HADHA and EHHADH and ECI1 and ECI2

26. (No2)
   6.4094e-05 prot_Q9NUI1 [extracellular] + pmet_HMR_3322 [peroxisome] -> NAD+ [peroxisome] + trans-3-decenoyl-CoA [peroxisome]
   Genes: DECR2

27. (No2)
   12.8601 prot_Q15067 [extracellular] + pmet_HMR_3321 [peroxisome] -> 2-trans-4-cis-decadienoyl-CoA [peroxisome] + 2 H+ [peroxisome]
   Genes: ACOX1

28. (No2)
   12.8601 prot_Q15067 [extracellular] + pmet_HMR_3311 [peroxisome] -> H2O2 [peroxisome] + trans-2-cis,cis-5,8-tetradecatrienoyl-CoA [peroxisome]
   Genes: ACOX1

29. (No2)
   12.8601 prot_Q15067 [extracellular] + pmet_HMR_3306 [peroxisome] -> H2O2 [peroxisome] + trans,cis,cis-2,7,10-hexadecatrienoyl-CoA [peroxisome]
   Genes: ACOX1

30. (No2)
   12.8601 prot_Q15067 [extracellular] + pmet_HMR_3301 [peroxisome] -> H2O2 [peroxisome] + trans,cis,cis-2,9,12-octadecatrienoyl-CoA [peroxisome]
   Genes: ACOX1

Genes: ACOX3, ACOX1, HADHA, EHHADH, ECI1, ECI2, ACAA1, HSD17B4, MYO5B, DECR1, DECR2

Subsystem: Beta oxidation of di-unsaturated fatty acids (n-6) (peroxisomal)